Methionine Metabolism in an organism or community that the file does not name
Subsystem of C_ramosum (cdanielmachado/carveme_paper), a genome-scale metabolic model of an organism or community that the file does not name. It holds 18 reactions and 14 genes.
The model file names no subsystems; reactions are grouped by the subsystem or pathway that their identifiers have in BiGG, VMH, KEGG or MetaCyc, so a group may be only a fragment of its pathway.

1. Homoserine O trans acetylase, EC 2.3.1.31
   Acetyl-CoA + L-Homoserine ⇌ CoA + O Acetyl L homoserine  (cytosol)
   Genes: EDS17051_1 or EDS17252_1

2. O acetylhomoserine  thiol  lyase, EC 2.5.1.49
   Hydrogen sulfide + O Acetyl L homoserine → Acetate + H+ + L-Homocysteine  (cytosol)
   Genes: EDS17051_1 or EDS17275_1 or EDS18061_1

3. Adenosylhomocysteinase, EC 3.3.1.1
   S-Adenosyl-L-homocysteine + H2O ⇌ Adenosine + L-Homocysteine  (cytosol)

4. Methionine synthase, EC 2.1.1.13
   5-Methyltetrahydrofolate + L-Homocysteine → H+ + L-Methionine + 5,6,7,8-Tetrahydrofolate  (cytosol)
   Genes: EDS19223_1 or EDS19337_1 or EDS19338_1 or EDS19745_1

5. Methionine adenosyltransferase, EC 2.5.1.6
   ATP + H2O + L-Methionine → S-Adenosyl-L-methionine + Phosphate + Diphosphate  (cytosol)
   Genes: EDS17495_1

6. Cytosine 5 methyltransferase, EC 2.1.1.37
   S-Adenosyl-L-methionine + Cytosine ⇌ S-Adenosyl-L-homocysteine + H+ + 5-Methylcytosine  (cytosol)

7. S-adenosylhomocysteine nucleosidase, EC 3.2.2.9
   S-Adenosyl-L-homocysteine + H2O → Adenine + S-Ribosyl-L-homocysteine  (cytosol)
   Genes: EDS17736_1

8. S-ribosylhomocysteine cleavage enzyme, EC 4.4.1.21
   S-Ribosyl-L-homocysteine → 4,5-dihydroxy-2,3-pentanedione + L-Homocysteine  (cytosol)
   Genes: EDS19108_1

9. 4,5-dihydroxy-2,3-pentanedione cyclization (spontaneous)
   4,5-dihydroxy-2,3-pentanedione → H2O + 4-hydroxy-5-methyl-3(2H)-furanone  (cytosol)
   Genes: none (spontaneous)

10. METS, EC 2.1.1.13
   5-Methyltetrahydrofolate + L-Homocysteine → L-Methionine + 5,6,7,8-Tetrahydrofolate  (cytosol)
   Genes: EDS19223_1

11. Methionine g lyase, EC 4.4.1.11
   H2O + L-Methionine → 2-Oxobutanoate + Ammonium + Methanethiol  (cytosol)
   Genes: EDS17922_1

12. Metb1, EC 2.5.1.48
   L-Cysteine + O Acetyl L homoserine → Acetate + L-Cystathionine + H+  (cytosol)
   Genes: EDS17922_1 or EDS18061_1

13. Cystathionine g lyase, EC 4.4.1.1
   L-Cystathionine + H2O → 2-Oxobutanoate + L-Cysteine + Ammonium  (cytosol)
   Genes: EDS17922_1 or EDS18061_1

14. O-succinylhomoserine lyase (L-cysteine), EC 2.5.1.48
   L-Cysteine + O-Succinyl-L-homoserine → L-Cystathionine + H+ + Succinate  (cytosol)
   Genes: EDS17275_1 or EDS17922_1 or EDS18061_1

15. Cystathionine b-lyase, EC 4.4.1.8
   L-Cystathionine + H2O → L-Homocysteine + Ammonium + Pyruvate  (cytosol)
   Genes: EDS17922_1 or EDS18060_1 or EDS18061_1 or EDS18290_1

16. Homoserine O-succinyltransferase, EC 2.3.1.46
   L-Homoserine + Succinyl-CoA → CoA + O-Succinyl-L-homoserine  (cytosol)
   Genes: EDS17252_1

17. O-succinylhomoserine lyase (H2S), EC 2.5.1.48
   Hydrogen sulfide + O-Succinyl-L-homoserine → H+ + L-Homocysteine + Succinate  (cytosol)
   Genes: EDS17051_1 or EDS17922_1 or EDS18061_1

18. O succinylhomoserine lyase  elimination   reversible, EC 4.2.99.9
   H2O + O-Succinyl-L-homoserine → 2-Oxobutanoate + H+ + Ammonium + Succinate  (cytosol)
   Genes: EDS17922_1 or EDS18061_1